One subsystem of Path2Models BMID000000141831, a genome-scale metabolic model of Saccharophagus degradans (strain 2-40 / ATCC 43961 / DSM 17024): 3 reactions and 4 genes.
The model assigns no subsystems; reactions are grouped by the KEGG pathway of their KEGG reaction, so a group may be only a fragment of its pathway. Arrows are two-way because the pipeline did not curate directions.

reaction | equation | compartment | EC | gene rule | PMID
(S)-3-Hydroxybutanoyl-CoA hydro-lyase | H2O + crotonoyl-CoA(4-) ⇌ (S)-3-hydroxybutanoyl-CoA(4-) | intracellular | 4.2.1.-, 4.2.1.116, 4.2.1.17, 4.2.1.55 | fadB | -
4-Nitrophenyl phosphate phosphohydrolase | H2O + 4-nitrophenyl phosphate ⇌ H(+) + 4-nitrophenolate + phosphate | intracellular | 3.1.3.1, 3.1.3.2, 3.1.3.41 | SDE_RS03500 or SDE_RS13895 | -
Benzoyl phosphate phosphohydrolase | H2O + Benzoyl phosphate ⇌ 2 H(+) + benzoate + phosphate | intracellular | 3.6.1.7 | SDE_RS16360 | -

Genes: fadB, SDE_RS03500, SDE_RS13895, SDE_RS16360

Subsystem: Aminobenzoate degradation